One subsystem of AGORA2 Streptococcus agalactiae MRI Z1 205, a genome-scale metabolic model of Streptococcus agalactiae MRI Z1 205, version 2.01: 19 reactions and 12 genes.

1. beta-fructofuranosidase, EC 3.2.1.26
   H2O + Sucrose 6-phosphate -> D-Fructose + D-Glucose 6-phosphate  (cytosol)

2. glycogen synthase (ADPGlc), EC 2.4.1.21
   ADP alpha-D-glucoside(2-) -> ADP + Glycogen + H+  (cytosol)
   Genes: SAG0118_RS0105370

3. glycogen phosphorylase
   Glycogen + phosphate -> D-Glucose 1-phosphate  (cytosol)
   Genes: SAG0118_RS0107795 or glgP

4. 3 phospho D glyceroyl phosphate alpha D glucose 1 phosphate 6 phosphotransferase
   3-Phospho-D-glyceroyl phosphate + D-Glucose 1-phosphate -> 3-Phospho-D-glycerate + Alpha-D-Glucose 1,6-bisphosphate  (cytosol)
   Genes: SAG0118_RS0105085

5. D Glucose 1 phosphate D glucose 1 phosphate 6 phosphotransferase irreversible
   2 D-Glucose 1-phosphate + H+ -> Alpha-D-Glucose 1,6-bisphosphate + D-glucose  (cytosol)
   Genes: WP_001062634.1

6. Sucrose:sucrose 1F-beta-D-fructosyltransferase
   2 Sucrose <-> 1F-beta-D-Fructosylsucrose + D-glucose  (cytosol)
   Genes: SAG0118_RS0110555 or QOR44_RS01680

7. Maltodextrin phosphorylase (maltopentaose), EC 2.4.1.1
   maltopentaose + phosphate <-> D-Glucose 1-phosphate + Maltotetraose  (cytosol)
   Genes: glgP or SAG0118_RS0107795

8. Maltodextrin phosphorylase (maltohexaose), EC 2.4.1.1
   Maltohexaose + phosphate <-> D-Glucose 1-phosphate + maltopentaose  (cytosol)
   Genes: glgP or SAG0118_RS0107795

9. Maltodextrin phosphorylase (maltoheptaose), EC 2.4.1.1
   maltoheptaose + phosphate <-> D-Glucose 1-phosphate + Maltohexaose  (cytosol)
   Genes: glgP or SAG0118_RS0107795

10. Amylomaltase (maltohexaose), EC 2.4.1.25
   Maltose + Maltohexaose -> D-glucose + maltoheptaose  (cytosol)
   Genes: SAG0118_RS0107800

11. Amylomaltase (maltopentaose), EC 2.4.1.25
   Maltose + maltopentaose -> D-glucose + Maltohexaose  (cytosol)
   Genes: SAG0118_RS0107800

12. Amylomaltase (maltotetraose), EC 2.4.1.25
   Maltose + Maltotetraose -> D-glucose + maltopentaose  (cytosol)
   Genes: SAG0118_RS0107800

13. maltose-6-phosphate hydrolase, EC 3.2.1.122
   H2O + Maltose 6-phosphate -> D-Glucose 6-phosphate + D-glucose  (cytosol)

14. Maltodextrin Glucosidase (Maltotriose), EC 3.2.1.20
   H2O + maltotriose -> D-glucose + Maltose  (cytosol)

15. Amylomaltase (maltotriose), EC 2.4.1.25
   Maltose + maltotriose -> D-glucose + Maltotetraose  (cytosol)
   Genes: SAG0118_RS0107800

16. maltose O-acetyltransferase, EC 2.3.1.79
   Acetyl-CoA + Maltose <-> Acetyl-maltose + CoA  (cytosol)
   Genes: SAG0118_RS0109980

17. pullulane hydrolysis by alpha-1,6 pullulanase and alpha-amylase, EC 3.2.1.41
   399 H2O + pullulan (n=1200 repeat units, alpha-1,4 and alph-1,6 bounds) -> 400 maltotriose  (extracellular space)

18. trehalose-6-phosphate hydrolase, EC 3.2.1.93
   H2O + alpha,alpha-Trehalose 6-phosphate -> D-Glucose 6-phosphate + D-glucose  (cytosol)
   Genes: SAG0118_RS0103940

19. Alpha, Alpha-Trehalase, EC 3.2.1.28
   H2O + Trehalose -> 2 D-glucose  (cytosol)
   Genes: WP_000966723.1 or SAG0118_RS0100780

Subsystem: Starch and sucrose metabolism